Nitrogen Metabolism in an organism or community that the file does not name
Subsystem of iECD_1391 (hscotthinton/COBRA-Matlab_Metabolic_Modeling_Course), a genome-scale metabolic model of an organism or community that the file does not name. It holds 13 reactions and 16 genes.

- O2 + Dopamine + H2O → 3,4-Dihydroxyphenylacetaldehyde + Ammonium + Hydrogen peroxide in the periplasm. 4-(2-Aminoethyl)-1,2-benzenediol:oxygen oxidoreductase(deaminating)(flavin-containing) (EC 1.4.3.21, 1.4.3.4, 1.4.9.2), encoded by ECD_01358.
- H2O + Allantoin → Allantoate + H+ in the cytoplasm. allantoinase (EC 3.5.2.5), encoded by ECD_00462.
- Bicarbonate + Cyanate + 3 H+ → Ammonium + 2 CO2 in the cytoplasm. Cyanate aminohydrolase (EC 4.2.1.104), encoded by ECD_00294.
- 2 Nitric oxide + NADH + H+ → H2O + NAD+ + Nitrous oxide in the cytoplasm. NADH:flavorubredoxin oxidoreductase (EC 1.7.1.14), encoded by ECD_02560 and ECD_02561.
- Nitrate [periplasm] + Ubiquinol-8 [cytoplasm] → Ubiquinone-8 [cytoplasm] + Nitrite [periplasm] + H2O [periplasm]. Nitrate reductase (Ubiquinol-8), encoded by (ECD_02130 and ECD_02133) and ECD_02129 and ECD_02132 and ECD_02131.
- 3 Ubiquinol-8 [cytoplasm] + 2 H+ [periplasm] + Nitrite [periplasm] → 3 Ubiquinone-8 [cytoplasm] + Ammonium [periplasm] + 2 H2O [periplasm]. nitrite Reductase (Ubiquinole-8, periplasm), encoded by ECD_03942 and ECD_03943 and ECD_03944 and ECD_03945.
- Nitrite [periplasm] + 3 Menaquinol 8 [cytoplasm] + 2 H+ [periplasm] → 3 Menaquinone 8 [cytoplasm] + Ammonium [periplasm] + 2 H2O [periplasm]. nitrite Reductase (Menaquinole-8, periplasm), encoded by ECD_03942 and ECD_03943 and ECD_03944 and ECD_03945.
- Nitrate [periplasm] + Menaquinol 8 [cytoplasm] → Menaquinone 8 [cytoplasm] + Nitrite [periplasm] + H2O [periplasm]. Nitrate reductase (Menaquinol-8) (periplasm) (EC 1.7.99.4), encoded by (ECD_02130 and ECD_02133) and ECD_02129.
- 2 O2 + 2 Nitric oxide + NADH → H+ + NAD+ + 2 Nitrate in the cytoplasm. nitric oxide dioxygenase (EC 1.14.12.17), encoded by ECD_02444.
- NADPH + 2 O2 + 2 Nitric oxide → H+ + NADP+ + 2 Nitrate in the cytoplasm. nitric oxide dioxygenase (EC 1.14.12.17), encoded by ECD_02444.
- O2 + Phenethylamine + H2O → Phenylacetaldehyde + Ammonium + Hydrogen peroxide in the periplasm. Phenethylamine oxidase (EC 1.4.3.21, 1.4.3.22, 1.4.3.4), encoded by ECD_01358.
- Tyramine + O2 + H2O → 4-Hydroxyphenylacetaldehyde + Ammonium + Hydrogen peroxide in the periplasm. Tyramine:oxygen oxidoreductase(deaminating)(flavin-containing) (periplasm) (EC 1.4.3.21, 1.4.3.22, 1.4.3.4), encoded by ECD_01358.
- H2O + 2 H+ + (-)-Ureidoglycolate → Glyoxylate + 2 Ammonium + CO2 in the cytoplasm. Ureidoglycolate hydrolase (EC 3.5.1.116, 3.5.3.19), encoded by ECD_00455.